KBase model GCF_001431725.1: Arginine and proline metabolism
Organism: Halomonas huangheensis
30 reactions and 40 genes.
The model file names no subsystems; reactions are grouped by the subsystem or pathway that their identifiers have in BiGG, VMH, KEGG or MetaCyc, so a group may be only a fragment of its pathway.

reaction | equation | compartment | EC | gene rule | PMID
rxn02360_c0: trans-4-Hydroxy-L-proline 2-epimerase | trans-4-Hydroxy-L-proline <-> cis-4-Hydroxy-D-proline | cytosol | 5.1.1.8 | AR456_RS14415 | -
rxn01635_c0: 1-Pyrroline-4-hydroxy-2-carboxylate aminohydrolase (decyclizing) | NH3 + 2,5-Dioxopentanoate -> H2O + H+ + 1-Pyrroline-4-hydroxy-2-carboxylate | cytosol | 3.5.4.22 | AR456_RS14420 | -
rxn01637_c0: N2-Acetyl-L-ornithine:2-oxoglutarate aminotransferase | 2-Oxoglutarate + N-Acetylornithine <-> L-Glutamate + 2-Acetamido-5-oxopentanoate | cytosol | 2.6.1.11 | AR456_RS16220 | -
rxn00179_c0: ATP:L-glutamate 5-phosphotransferase | ATP + L-Glutamate <-> ADP + L-Glutamyl 5-phosphate | cytosol | 2.7.2.11 | AR456_RS02355 | -
rxn02373_c0: L-glutamate-5-semialdehyde:NADP+ 5-oxidoreductase (phosphorylating) | NADPH + H+ + L-Glutamyl 5-phosphate -> NADP + Phosphate + L-Glutamate5-semialdehyde | cytosol | 1.2.1.41 | AR456_RS11825 | -
rxn02374_c0: L-glutamate 5-semialdehyde dehydratase (spontaneous) | L-Glutamate5-semialdehyde -> H2O + H+ + 1-Pyrroline-5-carboxylate | cytosol | - | - | -
rxn09188_c0: Proline dehydrogenase | FAD + L-Proline <-> FADH2 + 1-Pyrroline-5-carboxylate | cytosol | 1.5.99.8 | AR456_RS12995 | -
rxn00931_c0: L-Proline:NADP+ 5-oxidoreductase | NADP + L-Proline <-> NADPH + 2 H+ + 1-Pyrroline-5-carboxylate | cytosol | 1.5.1.2 | AR456_RS19170 | -
rxn00929_c0: L-Proline:NAD+ 5-oxidoreductase | NAD + L-Proline <-> NADH + 2 H+ + 1-Pyrroline-5-carboxylate | cytosol | 1.5.1.2 | AR456_RS19170 | -
rxn00183_c0: L-Glutamate 5-semialdehyde:NAD+ oxidoreductase | H2O + NAD + L-Glutamate5-semialdehyde -> NADH + L-Glutamate + 2 H+ | cytosol | 1.2.1.88, 1.5.1.12 | AR456_RS12995 | -
rxn00192_c0: Acetyl-CoA:L-glutamate N-acetyltransferase | Acetyl-CoA + L-Glutamate -> CoA + H+ + N-Acetyl-L-glutamate | cytosol | 2.3.1.1 | AR456_RS03405 and AR456_RS07540 | -
rxn01636_c0: N2-Acetyl-L-ornithine:L-glutamate N-acetyltransferase | L-Glutamate + N-Acetylornithine <-> Ornithine + N-Acetyl-L-glutamate | cytosol | 2.3.1.35 | AR456_RS07540 | -
rxn00471_c0: L-ornithine ammonia-lyase (cyclizing; L-proline-forming) | Ornithine -> NH3 + L-Proline | cytosol | 4.3.1.12 | AR456_RS15055 and AR456_RS11620 | -
rxn00469_c0: N2-Acetyl-L-ornithine amidohydrolase | H2O + N-Acetylornithine <-> Acetate + Ornithine | cytosol | 3.5.1.14, 3.5.1.16 | AR456_RS06360 and AR456_RS20100 and AR456_RS11325 and AR456_RS13775 | -
rxn01019_c0: Carbamoyl-phosphate:L-ornithine carbamoyltransferase | Ornithine + Carbamoylphosphate -> Phosphate + H+ + Citrulline | cytosol | 2.1.3.3 | AR456_RS09300 | -
rxn00470_c0: L-ornithine carboxy-lyase (putrescine-forming) | Ornithine + H+ -> CO2 + Putrescine | cytosol | 4.1.1.17 | - | -
rxn00856_c0: putrescine:2-oxoglutarate aminotransferase | 2-Oxoglutarate + Putrescine <-> L-Glutamate + 4-Aminobutanal | cytosol | 2.6.1.29, 2.6.1.82 | AR456_RS08805 | -
rxn00291_c0: N-succinyl-L-glutamate amidohydrolase | H2O + N-Succinyl-L-glutamate <-> L-Glutamate + Succinate | cytosol | 3.5.1.96 | AR456_RS03965 | -
rxn01459_c0: 4-Aminobutyraldehyde:NAD+ oxidoreductase | H2O + NADP + 4-Aminobutanal -> NADPH + 2 H+ + GABA | cytosol | 1.2.1.3 | AR456_RS09905 and AR456_RS16045 and AR456_RS03905 and AR456_RS12545 and AR456_RS06875 and AR456_RS12110 and AR456_RS15230 and AR456_RS06385 and AR456_RS02115 | -
rxn01851_c0: 4-aminobutanal:NAD+ 1-oxidoreductase | H2O + NAD + 4-Aminobutanal -> NADH + 2 H+ + GABA | cytosol | 1.2.1.-, 1.2.1.19, 1.2.1.3 | AR456_RS09905 and AR456_RS16045 and AR456_RS12545 and AR456_RS03905 and AR456_RS12110 and AR456_RS15230 and AR456_RS06875 and AR456_RS06385 and AR456_RS02115 | -
rxn01917_c0: ATP:N-acetyl-L-glutamate 5-phosphotransferase | ATP + N-Acetyl-L-glutamate <-> ADP + n-acetylglutamyl-phosphate | cytosol | 2.7.2.8 | AR456_RS02615 | -
rxn02465_c0: N-acetyl-L-glutamate-5-semialdehyde:NADP+ 5-oxidoreductase (phosphrylating) | NADPH + H+ + n-acetylglutamyl-phosphate -> NADP + Phosphate + 2-Acetamido-5-oxopentanoate | cytosol | 1.2.1.38 | AR456_RS20660 | -
rxn02275_c0: 4-Guanidinobutanamide amidohydrolase | H2O + 4-Guanidinobutanamide -> NH3 + 4-Guanidinobutanoate | cytosol | 3.5.1.4 | AR456_RS07550 and AR456_RS02125 | -
rxn00405_c0: L-arginine carboxy-lyase (agmatine-forming) | L-Arginine + H+ -> CO2 + Agmatine | cytosol | 4.1.1.19 | AR456_RS18050 | -
rxn01029_c0: Agmatine iminohydrolase | H2O + Agmatine -> NH3 + N-Carbamoylputrescine | cytosol | 3.5.3.12 | AR456_RS07555 and AR456_RS17075 | -
rxn00601_c0: succinyl-CoA:L-arginine N2-succinyltransferase | L-Arginine + Succinyl-CoA -> CoA + H+ + N2-Succinyl-L-arginine | cytosol | 2.3.1.109 | AR456_RS16215 and AR456_RS16210 | -
rxn02927_c0: N2-succinyl-L-arginine iminohydrolase (decarboxylating) | 2 H2O + 2 H+ + N2-Succinyl-L-arginine -> CO2 + 2 NH3 + N2-Succinyl-L-ornithine | cytosol | 2.6.1.69, 3.5.3.23 | AR456_RS16200 | -
rxn03422_c0: N-succinyl-L-glutamate 5-semialdehyde:NAD+ oxidoreductase | H2O + NAD + N-Succinyl-L-glutamate 5-semialdehyde -> NADH + 2 H+ + N-Succinyl-L-glutamate | cytosol | 1.2.1.-, 1.2.1.71 | AR456_RS16205 | -
rxn02359_c0: trans-4-Hydroxy-L-proline:(acceptor) oxidoreductase | FAD + trans-4-Hydroxy-L-proline <-> FADH2 + 3-Hydroxy-L-1-pyrroline-5-carboxylate | cytosol | 1.5.-.- | AR456_RS12995 | -
rxn00002_c0: Urea-1-carboxylate amidohydrolase | H2O + 3 H+ + Allophanate -> 2 CO2 + 2 NH3 | cytosol | 3.5.1.54 | AR456_RS14875 and AR456_RS14880 | -